KBase model GCF_000265385.1: Cysteine and methionine metabolism
Organism: Aequorivita sublithincola DSM 14238
11 reactions and 13 genes.
The model file names no subsystems; reactions are grouped by the subsystem or pathway that their identifiers have in BiGG, VMH, KEGG or MetaCyc, so a group may be only a fragment of its pathway.

1. Methylthioadenosine methylthioribohydrolase (rxn01021_c0), EC 3.2.2.16, 3.2.2.9
   H2O + 5-Methylthioadenosine ⇌ Adenine + 5-Methylthio-D-ribose  (cytosol)
   Genes: AEQSU_RS01685

2. S-Adenosyl-L-homocysteine homocysteinylribohydrolase (rxn00143_c0), EC 3.2.2.9
   H2O + S-Adenosyl-homocysteine ⇌ Adenine + S-Ribosylhomocysteine  (cytosol)
   Genes: AEQSU_RS01685

3. L-Cysteine hydrogen-sulfide-lyase (deaminating; pyruvate-forming) (rxn00566_c0), EC 4.1.99.1, 4.4.1.1, 4.4.1.28
   H2O + L-Cysteine ⇌ NH3 + Pyruvate + H+ + H2S  (cytosol)
   Genes: AEQSU_RS07690 and AEQSU_RS01215

4. O4-succinyl-L-homoserine:hydrogen sulfide S-(3-amino-3-carboxypropyl)transferase (rxn05957_c0), EC 2.5.1.-, 2.5.1.48
   H2S + O-Succinyl-L-homoserine → Succinate + Homocysteine  (cytosol)
   Genes: AEQSU_RS15115 and AEQSU_RS09080

5. 5-Methyltetrahydrofolate:L-homocysteine S-methyltransferase (rxn00693_c0), EC 2.1.1.13
   Homocysteine + 5-Methyltetrahydrofolate ⇌ L-Methionine + Tetrahydrofolate  (cytosol)
   Genes: AEQSU_RS09100

6. ATP:L-methionine S-adenosyltransferase (rxn00126_c0), EC 2.5.1.6
   H2O + ATP + L-Methionine → Phosphate + PPi + S-Adenosyl-L-methionine + H+  (cytosol)
   Genes: AEQSU_RS09060

7. L-methionine:oxidized-thioredoxin S-oxidoreductase (rxn06077_c0), EC 1.8.4.13, 1.8.4.14
   H2O + L-Methionine + trdox ⇌ L-Methionine S-oxide + trdrd  (cytosol)
   Genes: AEQSU_RS02260 and AEQSU_RS00010 and AEQSU_RS13215 and AEQSU_RS14245 and AEQSU_RS14235

8. O-acetyl-L-homoserine acetate-lyase (L-homocysteine forming) (rxn06078_c0)
   H2S2O3 + O-Acetyl-L-homoserine + trdrd → Acetate + H+ + Sulfite + Homocysteine + trdox  (cytosol)
   Genes: AEQSU_RS15115 and AEQSU_RS09080

9. S-Adenosyl-L-homocysteine hydrolase (rxn00141_c0), EC 3.3.1.1
   H2O + S-Adenosyl-homocysteine ⇌ Homocysteine + Adenosine  (cytosol)
   Genes: AEQSU_RS06875

10. O-acetyl-L-homoserine:hydrogen sulfide S-(3-amino-3-carboxypropyl)transferase (rxn00952_c0), EC 2.5.1.49, 4.2.99.10
   H2S + O-Acetyl-L-homoserine → Acetate + Homocysteine  (cytosol)
   Genes: AEQSU_RS15115 and AEQSU_RS09080

11. Succinyl-CoA:L-homoserine O-succinyltransferase (rxn01304_c0), EC 2.3.1.46
   Succinyl-CoA + L-Homoserine → CoA + O-Succinyl-L-homoserine  (cytosol)

Genes: AEQSU_RS01685, AEQSU_RS15115, AEQSU_RS09080, AEQSU_RS07690, AEQSU_RS01215, AEQSU_RS09060, AEQSU_RS02260, AEQSU_RS00010, AEQSU_RS13215, AEQSU_RS14245, AEQSU_RS14235, AEQSU_RS09100, AEQSU_RS06875